Dermacoccus_nishinomiyaensis (opencobra/cobratoolbox): Pentose and glucuronate interconversions
Organism: Dermacoccus nishinomiyaensis
7 reactions and 7 genes.

1. L-arabinitol:NADP oxidoreductase
   NADP+ + L-arabinitol <-> H+ + NADPH + L-arabinose  (cytosol)
   Genes: g.244937.CDS.2227

2. L-arabinose isomerase, EC 5.3.1.4, 5.3.1.5
   L-arabinose <-> L-Ribulose  (cytosol)
   Genes: g.244937.CDS.2418

3. L-ribulose-5-phosphate 3-epimerase
   L-Ribulose 5-phosphate <-> L-Xylulose 5-phosphate  (cytosol)
   Genes: g.244937.CDS.1301 or g.244937.CDS.301

4. Ribulose isomerase, irreversible
   D-ribulose -> D-Arabinose  (cytosol)
   Genes: unknown gene

5. Rhamnulose-1-phosphate aldolase (xylulose-1-phosphate)
   L-Xylulose 1-phosphate -> glycolaldehyde + Dihydroxyacetone phosphate  (cytosol)
   Genes: g.244937.CDS.2276

6. UDPglucoseNAD+ oxidoreductase
   H2O + 2 NAD+ + UDPglucose <-> 3 H+ + 2 NADH + UDP-D-glucuronate  (cytosol)
   Genes: g.244937.CDS.2070

7. xylose isomerase, EC 5.3.1.5
   aldehydo-D-xylose <-> D-xylulose  (cytosol)
   Genes: g.244937.CDS.996

Genes: g.244937.CDS.2227, g.244937.CDS.2418, g.244937.CDS.1301, g.244937.CDS.301, g.244937.CDS.2276, g.244937.CDS.2070, g.244937.CDS.996